AGORA2 Streptococcus agalactiae GB00975: Sulfur metabolism
Organism: Streptococcus agalactiae GB00975
5 reactions and 10 genes.

- S-Alkyl-L-cysteine S-oxide <-> 2-aminoacrylic acid + Alkyl sulfenate in the cytosol. S-Alkyl-L-cysteine S-oxide alkyl-sulfenate-lyase, encoded by WP_000568323.1 or SAG0374_RS113000.
- 2 Aryl thiol + Hydroperoxide <-> H2O + alcohol + Oxidized thiol-containing reductant (R-S-S-R) in the cytosol. thiol-containing-reductant:hydroperoxide oxidoreductase, encoded by ahpC.
- Acetoacetate + Coenzyme M + NADP+ <-> CO2 + NADPH + 2-(2-Oxopropylthio)ethanesulfonate in the cytosol. 2-mercaptoethanesulfonate,acetoacetate:NADP+ oxidoreductase, encoded by WP_000272353.1.
- H+ + NADPH + Oxidized thioredoxin <-> NADP+ + Reduced thioredoxin in the cytosol. Thioredoxin reductase (EC 1.8.1.9), encoded by SAG0374_RS112355 or SAG0374_RS113745.
- 2 Reduced glutathione + thiosulfate(2-) <-> Oxidized glutathione + Hydrogen sulfide + Sulfite in the cytosol. Thiosulfate thiol sulfurtransferase, encoded by SAG0374_RS117290 or WP_000639606.1 or WP_000173345.1 or WP_000863499.1.